A KEGG organism pathway
Organism: Fusobacterium pseudoperiodonticum (Prokaryotes > Bacteria > Fusobacteriota > Fusobacterium)
The steps and any description are KEGG's general ones. This genome's genes are matched to them by orthology.

Reaction sequence 1:
1) Pyruvate => (S)-2-Acetolactate. (S)-2-Acetolactate + CO2 <=> 2 Pyruvate (R00226, EC 2.2.1.6). Catalysed by acetolactate synthase I/II/III large subunit: ilvB (CTM68_04210); acetolactate synthase I/III small subunit: CTM68_04215.
2) (S)-2-Acetolactate <=> 3-Hydroxy-3-methyl-2-oxobutanoic acid (R05071, EC 1.1.1.86). Catalysed by ketol-acid reductoisomerase: CTM68_04245.
3) 3-Hydroxy-3-methyl-2-oxobutanoic acid => (R)-2,3-Dihydroxy-3-methylbutanoate. (R)-2,3-Dihydroxy-3-methylbutanoate + NADP+ <=> 3-Hydroxy-3-methyl-2-oxobutanoic acid + NADPH + H+ (R04440, EC 1.1.1.86). Catalysed by ketol-acid reductoisomerase: CTM68_04245.
* Alternative to steps 2-3: (S)-2-Acetolactate => (R)-2,3-Dihydroxy-3-methylbutanoate. (R)-2,3-Dihydroxy-3-methylbutanoate + NADP+ <=> (S)-2-Acetolactate + NADPH + H+ (R04439, EC 1.1.1.86). Catalysed by ketol-acid reductoisomerase: CTM68_04245.
4) (R)-2,3-Dihydroxy-3-methylbutanoate => 3-Methyl-2-oxobutanoic acid. (R)-2,3-Dihydroxy-3-methylbutanoate <=> 3-Methyl-2-oxobutanoic acid + H2O (R04441, EC 4.2.1.9). Catalysed by dihydroxy-acid dehydratase: ilvD (CTM68_04200).
5) 3-Methyl-2-oxobutanoic acid <=> L-Valine. L-Valine + 2-Oxoglutarate <=> 3-Methyl-2-oxobutanoic acid + L-Glutamate (R01214, EC 2.6.1.42). Catalysed by branched-chain amino acid aminotransferase: CTM68_08545.
6) New starting compound: 2-Oxobutanoate => (S)-2-Aceto-2-hydroxybutanoate. Pyruvate + 2-Oxobutanoate <=> (S)-2-Aceto-2-hydroxybutanoate + CO2 (R08648, EC 2.2.1.6). Catalysed by acetolactate synthase I/II/III large subunit: ilvB; acetolactate synthase I/III small subunit: CTM68_04215.
7) (S)-2-Aceto-2-hydroxybutanoate <=> (R)-3-Hydroxy-3-methyl-2-oxopentanoate (R05069, EC 1.1.1.86). Catalysed by ketol-acid reductoisomerase: CTM68_04245.
8) (R)-3-Hydroxy-3-methyl-2-oxopentanoate => (R)-2,3-Dihydroxy-3-methylpentanoate. (R)-2,3-Dihydroxy-3-methylpentanoate + NADP+ <=> (R)-3-Hydroxy-3-methyl-2-oxopentanoate + NADPH + H+ (R05068, EC 1.1.1.86). Catalysed by ketol-acid reductoisomerase: CTM68_04245.
9) (R)-2,3-Dihydroxy-3-methylpentanoate => (S)-3-Methyl-2-oxopentanoic acid. (R)-2,3-Dihydroxy-3-methylpentanoate <=> (S)-3-Methyl-2-oxopentanoic acid + H2O (R05070, EC 4.2.1.9). Catalysed by dihydroxy-acid dehydratase: ilvD.
10) (S)-3-Methyl-2-oxopentanoic acid <=> L-Isoleucine. L-Isoleucine + 2-Oxoglutarate <=> (S)-3-Methyl-2-oxopentanoic acid + L-Glutamate (R02199, EC 2.6.1.42). Catalysed by branched-chain amino acid aminotransferase: CTM68_08545.

Reaction sequence 2:
1) 3-Methyl-2-oxobutanoic acid + Acetyl-CoA => alpha-Isopropylmalate. alpha-Isopropylmalate + CoA <=> Acetyl-CoA + 3-Methyl-2-oxobutanoic acid + H2O (R01213, EC 2.3.3.13). Catalysed by 2-isopropylmalate synthase: CTM68_04220.
2) alpha-Isopropylmalate => (2R,3S)-3-Isopropylmalate. alpha-Isopropylmalate <=> 2-Isopropylmaleate + H2O (R03968, EC 4.2.1.33). Catalysed by 3-isopropylmalate/(R)-2-methylmalate dehydratase large subunit: leuC (CTM68_04225); 3-isopropylmalate/(R)-2-methylmalate dehydratase small subunit: leuD (CTM68_04230). Then: (2R,3S)-3-Isopropylmalate <=> 2-Isopropylmaleate + H2O (R04001, EC 4.2.1.33). Catalysed by 3-isopropylmalate/(R)-2-methylmalate dehydratase large subunit: leuC; 3-isopropylmalate/(R)-2-methylmalate dehydratase small subunit: leuD.
3) (2R,3S)-3-Isopropylmalate => 4-Methyl-2-oxopentanoate. (2R,3S)-3-Isopropylmalate + NAD+ <=> (2S)-2-Isopropyl-3-oxosuccinate + NADH + H+ (R04426, EC 1.1.1.85). Catalysed by 3-isopropylmalate dehydrogenase: leuB (CTM68_04235). Then: 4-Methyl-2-oxopentanoate + CO2 <=> (2S)-2-Isopropyl-3-oxosuccinate (R01652). Non-enzymatic.

Reaction sequence 3 (genes listed for only part of it):
1) Pyruvate => (R)-2-Methylmalate. Reaction R07399. No gene is listed for this step.
2) (R)-2-Methylmalate => 2-Methylmaleate. (R)-2-Methylmalate <=> 2-Methylmaleate + H2O (R03896, EC 4.2.1.35). Catalysed by 3-isopropylmalate/(R)-2-methylmalate dehydratase large subunit: leuC; 3-isopropylmalate/(R)-2-methylmalate dehydratase small subunit: leuD.
3) 2-Methylmaleate => D-erythro-3-Methylmalate. 2-Methylmaleate + H2O <=> D-erythro-3-Methylmalate (R03898, EC 4.2.1.35). Catalysed by 3-isopropylmalate/(R)-2-methylmalate dehydratase large subunit: leuC; 3-isopropylmalate/(R)-2-methylmalate dehydratase small subunit: leuD.
4) D-erythro-3-Methylmalate => 2-Oxobutanoate. 2-Oxobutanoate + CO2 + NADH + H+ <=> D-erythro-3-Methylmalate + NAD+ (R00994, EC 1.1.1.85). Catalysed by 3-isopropylmalate dehydrogenase: leuB.

Further reactions:
* L-Aspartate => 4-Phospho-L-aspartate. ATP + L-Aspartate <=> ADP + 4-Phospho-L-aspartate (R00480, EC 2.7.2.4). Catalysed by aspartate kinase: CTM68_02005.
* 4-Phospho-L-aspartate => L-Aspartate 4-semialdehyde. L-Aspartate 4-semialdehyde + Orthophosphate + NADP+ <=> 4-Phospho-L-aspartate + NADPH + H+ (R02291, EC 1.2.1.11). Catalysed by aspartate-semialdehyde dehydrogenase: asd (CTM68_02025).
* Links 2-Oxoglutarate + L-Phenylalanine and L-Glutamate + Phenylpyruvate. L-Phenylalanine + 2-Oxoglutarate <=> Phenylpyruvate + L-Glutamate (R00694, EC 2.6.1.1). Catalysed by aspartate aminotransferase: CTM68_00330.
* Links 2-Oxoglutarate + L-Tyrosine and L-Glutamate + 3-(4-Hydroxyphenyl)pyruvate. L-Tyrosine + 2-Oxoglutarate <=> 3-(4-Hydroxyphenyl)pyruvate + L-Glutamate (R00734, EC 2.6.1.1). Catalysed by aspartate aminotransferase: CTM68_00330.
* Pyruvate => Acetyl-CoA. 2 Reduced ferredoxin + Acetyl-CoA + CO2 + 2 H+ <=> 2 Oxidized ferredoxin + Pyruvate + CoA (R01196, EC 1.2.7.1). Catalysed by pyruvate-ferredoxin/flavodoxin oxidoreductase: nifJ (CTM68_01280), nifJ (CTM68_08750).
* Pyruvate => Acetyl-CoA. Pyruvate + CoA + Oxidized flavodoxin <=> Acetyl-CoA + CO2 + Reduced flavodoxin (R10866, EC 1.2.8.1). Catalysed by pyruvate-ferredoxin/flavodoxin oxidoreductase: nifJ.
* 2-Oxobutanoate <=> (S)-2-Aminobutanoate. (S)-2-Aminobutanoate + 2-Oxoglutarate <=> 2-Oxobutanoate + L-Glutamate (R10991, EC 2.6.1.42). Catalysed by branched-chain amino acid aminotransferase: CTM68_08545.
* Oxaloacetate <=> L-Aspartate. L-Aspartate + 2-Oxoglutarate <=> Oxaloacetate + L-Glutamate (R00355, EC 2.6.1.1). Catalysed by aspartate aminotransferase: CTM68_00330.
* alpha-Isopropylmalate => (2R,3S)-3-Isopropylmalate. (2R,3S)-3-Isopropylmalate <=> alpha-Isopropylmalate (R10170, EC 4.2.1.33). Catalysed by 3-isopropylmalate/(R)-2-methylmalate dehydratase large subunit: leuC; 3-isopropylmalate/(R)-2-methylmalate dehydratase small subunit: leuD.
* (2R,3S)-3-Isopropylmalate => 4-Methyl-2-oxopentanoate. (2R,3S)-3-Isopropylmalate + NAD+ <=> 4-Methyl-2-oxopentanoate + CO2 + NADH + H+ (R10052, EC 1.1.1.85). Catalysed by 3-isopropylmalate dehydrogenase: leuB.
* 4-Methyl-2-oxopentanoate <=> L-Leucine. L-Leucine + 2-Oxoglutarate <=> 4-Methyl-2-oxopentanoate + L-Glutamate (R01090, EC 2.6.1.42). Catalysed by branched-chain amino acid aminotransferase: CTM68_08545.
* 2-(2'-Methylthio)ethylmalic acid <=> 3-(2'-Methylthio)ethylmalic acid (R08620, EC 4.2.1.170). Catalysed by 3-isopropylmalate/(R)-2-methylmalate dehydratase large subunit: leuC.
* Links 2-Oxo-5-methylthiopentanoic acid and Homomethionine. 2-Oxo-5-methylthiopentanoic acid + L-Amino acid <=> Homomethionine + 2-Oxo acid (R08622, EC 2.6.1.-). Catalysed by branched-chain amino acid aminotransferase: CTM68_08545.
* 2-(3'-Methylthio)propylmalic acid <=> 3-(3'-Methylthio)propylmalic acid (R08624, EC 4.2.1.170). Catalysed by 3-isopropylmalate/(R)-2-methylmalate dehydratase large subunit: leuC.
* Links 2-Oxo-6-methylthiohexanoic acid and Dihomomethionine. 2-Oxo-6-methylthiohexanoic acid + L-Amino acid <=> Dihomomethionine + 2-Oxo acid (R08626, EC 2.6.1.-). Catalysed by branched-chain amino acid aminotransferase: CTM68_08545.
* 2-(4'-Methylthio)butylmalic acid <=> 3-(4'-Methylthio)butylmalic acid (R08628, EC 4.2.1.170). Catalysed by 3-isopropylmalate/(R)-2-methylmalate dehydratase large subunit: leuC.
* 2-(5'-Methylthio)pentylmalic acid <=> 3-(5'-Methylthio)pentylmalic acid (R08634, EC 4.2.1.170). Catalysed by 3-isopropylmalate/(R)-2-methylmalate dehydratase large subunit: leuC.
* 2-(6'-Methylthio)hexylmalic acid <=> 3-(6'-Methylthio)hexylmalic acid (R08641, EC 4.2.1.170). Catalysed by 3-isopropylmalate/(R)-2-methylmalate dehydratase large subunit: leuC.
* 2-(7'-Methylthio)heptylmalic acid <=> 3-(7'-Methylthio)heptylmalic acid (R08645, EC 4.2.1.170). Catalysed by 3-isopropylmalate/(R)-2-methylmalate dehydratase large subunit: leuC.

This pathway is 2-Oxocarboxylic acid metabolism - Fusobacterium pseudoperiodonticum.
KEGG pathway fpd01210
Class: Pathway map

2-Oxocarboxylic acids, also called 2-oxo acids and alpha-keto acids, are the most elementary set of metabolites that includes pyruvate (2-oxopropanoate), 2-oxobutanoate, oxaloacetate (2-oxosuccinate) and 2-oxoglutarate. This diagram illustrates the architecture of chain extension and modification reaction modules for 2-oxocarboxylic acids. The chain extension module RM001 is a tricarboxylic pathway where acetyl-CoA derived carbon is used to extend the chain length by one. The chain modification modules RM002 (including RM032) and RM033, together with a reductive amination step (RC00006 or RC00036), generate basic and branched-chain amino acids, respectively. The modification module RM030 is used in the biosynthesis of glucosinolates, a class of plant secondary metabolites, for conversion to oxime followed by addition of thio-glucose moiety. Furthermore, the chain extension from 2-oxoadipate to 2-oxosuberate is followed by coenzyme B biosynthesis in methonogenic archaea.

Modules complete in this genome:
* Valine/isoleucine biosynthesis, pyruvate => valine / 2-oxobutanoate => isoleucine (M00019)
* Leucine biosynthesis, 2-oxoisovalerate => 2-oxoisocaproate (M00432)
* Pyruvate oxidation, pyruvate => acetyl-CoA (M00307)
